Methionine and cysteine metabolism in Klebsiella pneumoniae ATCC BAA 2146
Subsystem of AGORA2 Klebsiella pneumoniae ATCC BAA 2146, a genome-scale metabolic model of Klebsiella pneumoniae ATCC BAA 2146, version 2.01. It holds 36 reactions and 59 genes.
Reactions are grouped by the subsystem they have in other AGORA2 strains.

- 2-Hydroxy-3-keto-5-methylthiopentenyl-1-phosphate => 2,3-diketo-5-methylthio-1-phosphopentane in the cytoplasm. 2-Hydroxy-3-keto-5-methylthiopentenyl-1-phosphate isomerase (EC 5.3.2.5), encoded by G000_RS22490.
- 2,3-diketo-5-methylthio-1-phosphopentane + H2O => 1,2-Dihydroxy-5-(Methylthio)Pent-1-En-3-One + H+ + phosphate in the cytoplasm. Acireductone Synthase (Homo Sapiens), encoded by G000_RS22490.
- 1,2-Dihydroxy-5-(Methylthio)Pent-1-En-3-One + O2 => 2-keto-4-methylthiobutyrate + Formate + H+ in the cytoplasm. Acireductone Dixoygenase 1 (Homo Sapiens), encoded by WP_002894357.1 or G000_RS22495.
- 2-keto-4-methylthiobutyrate + L-glutamate => 2-Oxoglutarate + L-methionine in the cytoplasm. 2-keto-4-methylthiobutyrate transamination (EC 2.6.1.5, 2.6.1.57), encoded by G000_RS22485.
- 2-Oxoglutarate + L-cysteine <=> L-glutamate + 3-mercaptopyruvate in the cytoplasm. Cysteine Transaminase (EC 2.6.1.1, 2.6.1.3), encoded by WP_002883310.1.
- 3-mercaptopyruvate + Sulfite => Pyruvate + thiosulfate(2-) in the cytoplasm. 3-Mercaptopyruvate:Cyanide Sulfurtransferase (EC 2.8.1.2), encoded by G000_RS21740 or WP_002895580.1.
- 3-Sulfolactate <=> H+ + Pyruvate + Sulfite in the cytoplasm. 3-sulfolactate bisulfite-lyase, encoded by G000_RS16185 or WP_002907764.1 or WP_004200207.1.
- O-Acetyl-L-serine + Reduced thioredoxin + thiosulfate(2-) <=> Acetate + L-cysteine + H+ + Sulfite + Oxidized thioredoxin in the cytoplasm. cysteine synthase (Thiosulfate) (EC 2.5.1.47), encoded by G000_RS12350 or WP_002891871.1.
- L-cysteine + H2O => Hydrogen sulfide + Ammonium + Pyruvate in the cytoplasm. Cysteine Desulfhydrase (EC 4.4.1.1), encoded by G000_RS08580 or WP_004150915.1 or WP_002882943.1 or G000_RS08495 or WP_004149836.1.
- O-Acetyl-L-serine + Hydrogen sulfide => Acetate + L-cysteine + H+ in the cytoplasm. cysteine synthase (EC 2.5.1.47), encoded by 1263871.3.3111_5.peg or 1263871.3.3120_7.peg or 1263871.3.3886_8.peg or 1263871.3.674_7.peg.
- O-Acetyl-L-homoserine + L-cysteine => Acetate + L-cystathionine + H+ in the cytoplasm. O-Acetyl-L-homoserine succinate-lyase (adding cysteine) (EC 2.5.1.48), encoded by 1263871.3.4730.peg.
- L-cystathionine + H2O => 2-Oxobutanoate + L-cysteine + Ammonium in the cytoplasm. Cystathionine G-Lyase (EC 4.4.1.1), encoded by G000_RS08580.
- H2O + O-Succinyl-L-homoserine <=> 2-Oxobutanoate + H+ + Ammonium + Succinate in the cytoplasm. O-succinylhomoserine lyase (elimination), reversible (EC 4.2.99.9), encoded by G000_RS04445.
- L-cysteine + O-Succinyl-L-homoserine <=> L-cystathionine + H+ + Succinate in the cytoplasm. O-succinylhomoserine lyase reversible (EC 4.2.99.9), encoded by G000_RS04445.
- L-cystathionine + H2O => L-homocysteine + Ammonium + Pyruvate in the cytoplasm. cystathionine b-lyase (EC 4.4.1.8), encoded by WP_004150915.1 or WP_002882943.1 or G000_RS08495 or WP_004149836.1.
- S-Adenosyl-L-homocysteine + H2O <=> Adenosine + L-homocysteine in the cytoplasm. Adenosylhomocysteinase (EC 3.3.1.1), encoded by G000_RS13845 or WP_004200363.1 or WP_002893884.1 or WP_001351729.1 or G000_RS0127905 or WP_004151349.1 or G000_RS24520.
- L-homocysteine + L-serine => L-cystathionine + H2O in the cytoplasm. Cystathionine Beta-Synthase (EC 4.2.1.22), encoded by 1263871.3.3111_5.peg or 1263871.3.3120_7.peg or 1263871.3.3886_8.peg or 1263871.3.674_7.peg.
- S-Adenosyl-L-methionine + L-homocysteine => S-Adenosyl-L-homocysteine + H+ + L-methionine in the cytoplasm. homocysteine S-methyltransferase (EC 2.1.1.10), encoded by 1263871.3.570.peg.
- 5 Methyltetrahydropteroyltri L glutamate + S-Adenosyl-L-homocysteine + H+ <=> S-Adenosyl-L-methionine + Tetrahydropteroyltri L glutamate in the cytoplasm. Methyltransferase (EC 2.1.1.-), encoded by G000_RS04000 or WP_002909005.1 or G000_RS15380.
- S-Adenosyl-L-methionine + (S)-Coclaurine <=> S-Adenosyl-L-homocysteine + H+ + (S)-N-Methylcoclaurine in the cytoplasm. S-adenosyl-L-methionine:(S)-coclaurine-N-methyltransferase, encoded by G000_RS17940 or WP_004151628.1.
- S-Adenosyl-L-homocysteine + H2O <=> Adenine + S-Ribosyl-L-homocysteine in the cytoplasm. S-adenosylhomocysteine nucleosidase reversible (EC 3.2.2.9), encoded by G000_RS25860 and G000_RS25860.
- S-Ribosyl-L-homocysteine => 4,5-dihydroxy-2,3-pentanedione + L-homocysteine in the cytoplasm. S-ribosylhomocysteine cleavage enzyme (EC 4.4.1.21), encoded by G000_RS10730 or WP_002914351.1.
- L-homocysteine + S-Methyl-L-methionine => H+ + 2 L-methionine in the cytoplasm. Homocysteine Methyltransferase (EC 2.1.1.10), encoded by G000_RS24560 or WP_004144601.1.
- ATP + H2O + L-methionine => S-Adenosyl-L-methionine + phosphate + Diphosphate in the cytoplasm. Methionine Adenosyltransferase (EC 2.5.1.6), encoded by G000_RS09005.
- 3 S-Adenosyl-L-methionine <=> 3 5-Methylthioadenosine + 4 H+ + Nicotianamine in the cytoplasm. S-adenosyl-L-methionine:S-adenosyl-L-methionine 3-amino-3-carboxypropyltransferase, encoded by G000_RS12350 or WP_002891871.1.
- H2O + L-methionine => 2-Oxobutanoate + Methanethiol + Ammonium in the cytoplasm. methionine g lyase (EC 4.4.1.11), encoded by G000_RS14070.
- L-methionine <=> 2-Aminobut-2-enoate + Methanethiol in the cytoplasm. L-methionine methanethiol-lyase, encoded by G000_RS14070.
- L-Methionine Sulfoxide + Reduced thioredoxin <=> H2O + L-methionine + Oxidized thioredoxin in the cytoplasm. L-methionine-S-oxide reductase, reversible (EC 1.8.4.13, 1.8.4.14), encoded by G000_RS02620.
- 5-Methyltetrahydrofolate + L-homocysteine => H+ + L-methionine + 5,6,7,8-Tetrahydrofolate in the cytoplasm. Methionine Synthase (EC 2.1.1.13), encoded by 1263871.3.4875.peg.
- 5 Methyltetrahydropteroyltri L glutamate + L-homocysteine => L-methionine + Tetrahydropteroyltri L glutamate in the cytoplasm. 5 methyltetrahydropteroyltriglutamate homocysteine S methyltransferase (EC 2.1.1.14), encoded by 1263871.3.1885_20.peg or 1263871.3.2462_18.peg or 1263871.3.4813_18.peg.
- 3-Mercaptolactate + NAD+ <=> H+ + 3-mercaptopyruvate + NADH in the cytoplasm. 3-Mercaptolactate:NAD+ Oxidoreductase (EC 1.1.1.27), encoded by G000_RS18010 or WP_002904491.1 or G000_RS05810 or G000_RS15430.
- hydrogen cyanide + 3-mercaptopyruvate => H+ + Pyruvate + thiocyanate in the cytoplasm. 3-Mercaptopyruvate Sulfurtransferase (EC 2.8.1.2), encoded by WP_002895580.1 or G000_RS21740.
- L-homoserine + Succinyl-CoA => CoA + O-Succinyl-L-homoserine in the cytoplasm. homoserine O-succinyltransferase (EC 2.3.1.46), encoded by 1263871.3.4870.peg.
- Phosphoadenosine phosphosulfate + Reduced thioredoxin => 2 H+ + adenosine 3,5-bismonophosphate(4-) + Sulfite + Oxidized thioredoxin in the cytoplasm. RE3009C, encoded by (G000_RS10240 and unknown gene) or WP_004150844.1 or WP_002903710.1.
- Acetyl-CoA + L-serine => O-Acetyl-L-serine + CoA in the cytoplasm. Serine acetyltransferase (EC 2.3.1.30), encoded by 1263871.3.4451_1.peg.
- L-serine => Ammonium + Pyruvate in the cytoplasm. L-Serine Ammonia-Lyase Ec:4.3.1.17, encoded by (G000_RS14510 or G000_RS10125) and (G000_RS10125 or G000_RS14510).